One subsystem of Lactobacillus salivarius strain KLF004 (Tjmoutinho/Lactobacillus), a genome-scale metabolic model of Ligilactobacillus salivarius: 16 reactions and 2 genes.
The model file names no subsystems; reactions are grouped by the subsystem or pathway that their identifiers have in BiGG, VMH, KEGG or MetaCyc, so a group may be only a fragment of its pathway.

1. cobyrinate:L-glutamine amido-ligase (ADP-forming), EC 6.3.5.11
   2 H2O + 2 ATP + 2 L-Glutamine + Cobyrinate ⇌ 2 ADP + 2 Phosphate + 2 L-Glutamate + 2 H+ + Cob(II)yrinate diamide  (cytosol)
   Genes: 1624__SBML_DOTZSBML_DOT__peg_._103

2. L-Glutamate:tRNA(Glu) ligase (AMP-forming), EC 6.1.1.17, 6.1.1.24
   ATP + L-Glutamate + tRNA-Glu → PPi + AMP + H+ + L-Glutamyl-tRNA-Glu  (cytosol)
   Genes: 1624__SBML_DOTZSBML_DOT__peg_._448

3. protoheme ferro-lyase (protoporphyrin-forming), EC 4.99.1.1
   Heme + 2 H+ → Protoporphyrin + Fe2+  (cytosol)

4. Protoporphyrinogen-IX:oxygen oxidoreductase, EC 1.3.3.4
   6 H2O + 2 Protoporphyrin → 3 O2 + 2 ProtoporphyrinogenIX  (cytosol)

5. Coproporphyrinogen:oxygen oxidoreductase(decarboxylating), EC 1.3.3.3
   2 H2O + 2 CO2 + ProtoporphyrinogenIX → O2 + 2 H+ + CoproporphyrinogenIII  (cytosol)

6. Uroporphyrinogen-III carboxy-lyase, EC 4.1.1.37
   4 CO2 + CoproporphyrinogenIII → 4 H+ + UroporphyrinogenIII  (cytosol)

7. S-Adenosyl-L-methionine:uroporphyrin-III C-methyltransferase, EC 2.1.1.107
   2 S-Adenosyl-L-methionine + UroporphyrinogenIII → 2 S-Adenosyl-homocysteine + H+ + Precorrin 2  (cytosol)

8. S-Adenosyl-L-methionine:uroporphyrin-III C-methyltransferase, EC 1.3.1.76
   NAD + Precorrin 2 → NADH + 2 H+ + Sirohydrochlorin  (cytosol)

9. S-Adenosyl-L-methionine:uroporphyrin-III C-methyltransferase, EC 4.99.1.4
   Sirohydrochlorin + Fe2+ → 2 H+ + Siroheme  (cytosol)

10. Fe(II):oxygen oxidoreductase, EC 1.16.3.1
   2 H2O + 4 fe3 → O2 + 4 H+ + 4 Fe2+  (cytosol)

11. Nicotinate-nucleotide:dimethylbenzimidazole phospho-D-ribosyltransferase, EC 2.4.2.21
   Nicotinate ribonucleotide + Dimethylbenzimidazole → H+ + Niacin + alpha-Ribazole 5'-phosphate  (cytosol)

12. alpha-ribazole 5-phosphate phosphatase, EC 3.1.3.73
   H2O + alpha-Ribazole 5'-phosphate → Phosphate + alpha-Ribazole  (cytosol)

13. Adenosylcobalamin 5'-phosphate synthase, EC 2.7.8.26
   alpha-Ribazole + Adenosylcobinamide-GDP → H+ + GMP + Calomide  (cytosol)

14. ATP:cobinamide Cobeta-adenosyltransferase, EC 2.5.1.17
   ATP + H+ + Cobinamide → Triphosphate + Adenosyl cobinamide  (cytosol)

15. Adenosyl cobinamide kinase, EC 2.7.1.156
   ATP + Adenosyl cobinamide → ADP + H+ + Adenosyl cobinamide phosphate  (cytosol)

16. Adenosyl cobinamide phosphate guanyltransferase, EC 2.7.7.62
   GTP + Adenosyl cobinamide phosphate → PPi + H+ + Adenosylcobinamide-GDP  (cytosol)

Subsystem: Porphyrin and chlorophyll metabolism